One subsystem of P3_E10 (Mvgnu/glyclact), a genome-scale metabolic model of an organism or community that the file does not name: 19 reactions and 33 genes.
The model file names no subsystems; reactions are grouped by the subsystem or pathway that their identifiers have in BiGG, VMH, KEGG or MetaCyc, so a group may be only a fragment of its pathway.

1. Aminopropanol dehydrogenase reversible, EC 1.1.1.75, 2.3.1.37
   Aminoacetone + H+ + NADH ⇌ 1-Aminopropan-2-ol + NAD+  (cytosol)
   Genes: CIOKGNMK_01218
   Rhea 16517, 16518; KEGG R03759; MetaNetX MNXR95894

2. Aspartate kinase, EC 2.7.2.4
   L-Aspartate + ATP ⇌ 4-Phospho-L-aspartate + ADP  (cytosol)
   Genes: CIOKGNMK_02258 or CIOKGNMK_02561 or CIOKGNMK_03496
   Rhea 23776, 23777; KEGG R00480; MetaNetX MNXR96085

3. Aspartate-semialdehyde dehydrogenase, EC 1.2.1.11
   L-Aspartate 4-semialdehyde + NADP+ + Phosphate ⇌ 4-Phospho-L-aspartate + H+ + NADPH  (cytosol)
   Genes: CIOKGNMK_01865 or CIOKGNMK_02254
   Rhea 24284, 24285; KEGG R02291; MetaNetX MNXR96039

4. L-allo-threonine dehydrogenase, EC 1.1.1.381
   L-Allo-threonine + NADP+ ⇌ L-2-Amino-3-oxobutanoate + H+ + NADPH  (cytosol)
   Genes: CIOKGNMK_00915 or CIOKGNMK_04371
   Rhea 30055, 30056; KEGG R10851; MetaNetX MNXR96121

5. Homoserine dehydrogenase (NADPH), EC 1.1.1.3
   L-Homoserine + NADP+ ⇌ L-Aspartate 4-semialdehyde + H+ + NADPH  (cytosol)
   Genes: CIOKGNMK_02561 or CIOKGNMK_03496
   Rhea 15761, 15762; KEGG R01775; MetaNetX MNXR100734

6. Dihydrodipicolinate synthase
   L-Aspartate 4-semialdehyde + Pyruvate → 2,3-Dihydrodipicolinate + 2 H2O + H+  (cytosol)
   Genes: CIOKGNMK_00126 or CIOKGNMK_02473 or CIOKGNMK_02656 or CIOKGNMK_04286 or CIOKGNMK_04354 or CIOKGNMK_04642
   Rhea 14845, 14846; MetaNetX MNXR125801

7. Dihydrodipicolinate reductase (NADPH), EC 1.3.1.26
   2,3-Dihydrodipicolinate + H+ + NADPH → NADP+ + 2,3,4,5-Tetrahydrodipicolinate  (cytosol)
   Genes: CIOKGNMK_02579
   MetaNetX MNXR134418

8. Tetrahydrodipicolinate succinylase, EC 2.3.1.117
   H2O + Succinyl-CoA + 2,3,4,5-Tetrahydrodipicolinate → CoA + N-Succinyl-2-L-amino-6-oxoheptanedioate  (cytosol)
   Genes: CIOKGNMK_02696
   Rhea 17325, 17326; KEGG R04365; MetaNetX MNXR104806

9. Succinyldiaminopimelate transaminase, EC 2.6.1.17
   2-Oxoglutarate + N-Succinyl-LL-2,6-diaminoheptanedioate ⇌ L-Glutamate + N-Succinyl-2-L-amino-6-oxoheptanedioate  (cytosol)
   Genes: CIOKGNMK_00215 or CIOKGNMK_00325 or CIOKGNMK_01319 or CIOKGNMK_01566 or CIOKGNMK_03649 or CIOKGNMK_03797
   Rhea 11960, 11961; KEGG R04475; MetaNetX MNXR104301

10. Homoserine kinase, EC 2.7.1.39
   ATP + L-Homoserine → ADP + H+ + O-Phospho-L-homoserine  (cytosol)
   Genes: CIOKGNMK_02562
   Rhea 13985, 13986; KEGG R01771; MetaNetX MNXR100737

11. Threonine synthase, EC 4.2.3.1
   H2O + O-Phospho-L-homoserine → Phosphate + L-Threonine  (cytosol)
   Genes: CIOKGNMK_02563
   Rhea 10840, 10841; KEGG R01466; MetaNetX MNXR104846

12. Threonine aldolase, EC 4.1.2.48, 4.1.2.5
   L-Threonine → Acetaldehyde + Glycine  (cytosol)
   Genes: CIOKGNMK_01297 or CIOKGNMK_03256
   Rhea 19625, 19626; KEGG R00751; MetaNetX MNXR104833

13. Phospho-L-threonine phosphatase (periplasmic), EC 3.1.3
   H2O + L-Threonine O-3-phosphate → Phosphate + L-Threonine  (periplasm)
   Genes: CIOKGNMK_03117
   Rhea 30579, 30580; MetaNetX MNXR103332

14. Succinyl-diaminopimelate desuccinylase, EC 3.5.1.18
   H2O + N-Succinyl-LL-2,6-diaminoheptanedioate → LL-2,6-Diaminoheptanedioate + Succinate  (cytosol)
   Genes: CIOKGNMK_00514 or CIOKGNMK_04278
   Rhea 22608, 22609; KEGG R02734; MetaNetX MNXR104300

15. Diaminopimelate epimerase, EC 5.1.1.7
   LL-2,6-Diaminoheptanedioate ⇌ Meso-2,6-Diaminoheptanedioate  (cytosol)
   Genes: CIOKGNMK_02312
   Rhea 15393, 15394; KEGG R02735; MetaNetX MNXR97143

16. Diaminopimelate decarboxylase, EC 4.1.1.20
   Meso-2,6-Diaminoheptanedioate + H+ → CO2 + L-Lysine  (cytosol)
   Genes: CIOKGNMK_04175
   Rhea 15101, 15102; KEGG R00451; MetaNetX MNXR97141

17. Lysine 2,3-aminomutase, EC 5.4.3.2
   L-Lysine ⇌ (3S)-3,6-Diaminohexanoate  (cytosol)
   Genes: CIOKGNMK_02078
   Rhea 19177, 19178; KEGG R00461; MetaNetX MNXR101254

18. Lysine decarboxylase, EC 4.1.1.18
   H+ + L-Lysine → 1,5-Diaminopentane + CO2  (cytosol)
   Genes: CIOKGNMK_02717
   Rhea 22352, 22353; KEGG R00462; MetaNetX MNXR101256

19. L-allo-Threonine Aldolase
   L-Allo-threonine → Acetaldehyde + Glycine  (cytosol)
   Genes: CIOKGNMK_01297 or CIOKGNMK_03256

Subsystem: Threonine and Lysine Metabolism